One subsystem of MegaModel for ASV00192 from 2 GCFs (ModelSEED/ProjectNotebooks), a genome-scale metabolic model of an organism or community that the file does not name: 15 reactions and 6 genes.
The model file names no subsystems; reactions are grouped by the subsystem or pathway that their identifiers have in BiGG, VMH, KEGG or MetaCyc, so a group may be only a fragment of its pathway.

1. Hydrolysis of L-alanyl-L-aspartate, EC 3.4.11.23
   L-alanyl-L-aspartate + H2O <-> L-alanine + L-aspartate  (cytosol)
   Genes: g.2253.peg.823 or g.2253.peg.981 or g.2253.peg.64 or g.2253.peg.960 or g.2253.peg.1971 or g.2253.peg.1191
   MetaNetX MNXR63966

2. Hydrolysis of L-alanyl-L-glutamine, EC 3.4.11.23
   L-alanyl-L-glutamine + H2O <-> L-alanine + L-glutamine  (cytosol)
   Genes: g.2253.peg.981 or g.2253.peg.823 or g.2253.peg.64 or g.2253.peg.960 or g.2253.peg.1971 or g.2253.peg.1191
   MetaNetX MNXR63967

3. Hydrolysis of L-alanyl-L-glutamate, EC 3.4.11.23
   L-alanyl-L-glutamate + H2O <-> L-alanine + L-glutamate  (cytosol)
   Genes: g.2253.peg.981 or g.2253.peg.823 or g.2253.peg.64 or g.2253.peg.960 or g.2253.peg.1971 or g.2253.peg.1191
   MetaNetX MNXR46338

4. Hydrolysis of L-alanylglycine, EC 3.4.11.23
   L-alanylglycine + H2O <-> L-alanine + Glycine  (cytosol)
   Genes: g.2253.peg.981 or g.2253.peg.823 or g.2253.peg.64 or g.2253.peg.960 or g.2253.peg.1191 or g.2253.peg.1971
   MetaNetX MNXR63968

5. Hydrolysis of L-alanyl-L-histidine, EC 3.4.11.23
   L-alanyl-L-histidine + H2O <-> L-histidine + L-alanine  (cytosol)
   Genes: g.2253.peg.981 or g.2253.peg.823 or g.2253.peg.64 or g.2253.peg.960 or g.2253.peg.1971 or g.2253.peg.1191
   MetaNetX MNXR63969

6. Hydrolysis of L-alanyl-L-leucine, EC 3.4.11.23
   L-alanyl-L-leucine + H2O <-> L-leucine + L-alanine  (cytosol)
   Genes: g.2253.peg.981 or g.2253.peg.823 or g.2253.peg.64 or g.2253.peg.960 or g.2253.peg.1191 or g.2253.peg.1971
   MetaNetX MNXR14387

7. Hydrolysis of L-alanyl-L-threonine, EC 3.4.11.23
   L-alanyl-L-threonine + H2O <-> L-threonine + L-alanine  (cytosol)
   Genes: g.2253.peg.981 or g.2253.peg.823 or g.2253.peg.64 or g.2253.peg.960 or g.2253.peg.1971 or g.2253.peg.1191
   MetaNetX MNXR80879

8. Hydrolysis of L-methionyl-L-alanine, EC 3.4.11.23
   L-methionyl-L-alanine + H2O <-> L-alanine + L-methionine  (cytosol)
   Genes: g.2253.peg.981 or g.2253.peg.823 or g.2253.peg.64 or g.2253.peg.960 or g.2253.peg.1971 or g.2253.peg.1191
   MetaNetX MNXR80876

9. Hydrolysis of Glycyl-L-methionine, EC 3.4.11.23
   Glycyl-L-methionine + H2O <-> Glycine + L-methionine  (cytosol)
   Genes: g.2253.peg.823 or g.2253.peg.981 or g.2253.peg.64 or g.2253.peg.960 or g.2253.peg.1191 or g.2253.peg.1971
   MetaNetX MNXR63965

10. Hydrolysis of Glycyl-L-asparagine, EC 3.4.11.23
   Glycyl-L-asparagine + H2O <-> L-asparagine + Glycine  (cytosol)
   Genes: g.2253.peg.823 or g.2253.peg.981 or g.2253.peg.64 or g.2253.peg.960 or g.2253.peg.1191 or g.2253.peg.1971
   MetaNetX MNXR63971

11. Hydrolysis of Glycyl-L-aspartate, EC 3.4.11.23
   Glycyl-L-aspartate + H2O <-> L-aspartate + Glycine  (cytosol)
   Genes: g.2253.peg.823 or g.2253.peg.981 or g.2253.peg.64 or g.2253.peg.960 or g.2253.peg.1191 or g.2253.peg.1971
   MetaNetX MNXR63975

12. Hydrolysis of Glycyl-L-glutamine, EC 3.4.11.23
   Glycyl-L-glutamine + H2O <-> L-glutamine + Glycine  (cytosol)
   Genes: g.2253.peg.981 or g.2253.peg.823 or g.2253.peg.64 or g.2253.peg.960 or g.2253.peg.1971 or g.2253.peg.1191
   MetaNetX MNXR63972

13. Hydrolysis of Glycyl-L-glutamate, EC 3.4.11.23
   Glycyl-L-glutamate + H2O <-> L-glutamate + Glycine  (cytosol)
   Genes: g.2253.peg.823 or g.2253.peg.981 or g.2253.peg.64 or g.2253.peg.960 or g.2253.peg.1191 or g.2253.peg.1971
   MetaNetX MNXR63973

14. Hydrolysis of Glycyl-L-tyrosine, EC 3.4.11.23
   Glycyl-L-tyrosine + H2O <-> L-tyrosine + Glycine  (cytosol)
   Genes: g.2253.peg.981 or g.2253.peg.823 or g.2253.peg.64 or g.2253.peg.960 or g.2253.peg.1971 or g.2253.peg.1191
   MetaNetX MNXR29607

15. Gly-Cys aminopeptidase
   Gly-Cys + H2O -> L-cysteine + Glycine  (cytosol)
   Genes: g.2253.peg.981 or g.2253.peg.823 or g.2253.peg.64 or g.2253.peg.960 or g.2253.peg.1971 or g.2253.peg.1191
   MetaNetX MNXR29604

Genes: g.2253.peg.823, g.2253.peg.981, g.2253.peg.64, g.2253.peg.960, g.2253.peg.1971, g.2253.peg.1191

Subsystem: Peptide metabolism